Pollutants degradation in Nitrosomonas europaea
Subsystem of iGC535_Methane (abzuniga22/gem3), a genome-scale metabolic model of Nitrosomonas europaea. It holds 8 reactions and 9 genes.

reaction | equation | compartment | EC | gene rule | PMID
BENZOXI2: Benzene oxidation | O2 [periplasm] + Ubiquinol-8 [cytosol] + Benzene [periplasm] -> H2O [periplasm] + Ubiquinone-8 [cytosol] + Phenol [periplasm] | several | - | (ALW85_RS04935) and (ALW85_RS04940) and (ALW85_RS04945) and (ALW85_RS10745) and (ALW85_RS10750) and (ALW85_RS10755) | -
PHENOLtex: Phenol transport via diffusion (extra-organism to periplasm) | Phenol [periplasm] <-> Phenol [exit] | several | - | ALW85_RS13290 or ALW85_RS05345 | -
PHENOLOXI: Phenol oxidation | O2 [periplasm] + Ubiquinol-8 [cytosol] + Phenol [periplasm] -> H2O [periplasm] + Ubiquinone-8 [cytosol] + Hydroquinone [periplasm] | several | - | (ALW85_RS04935) and (ALW85_RS04940) and (ALW85_RS04945) and (ALW85_RS10745) and (ALW85_RS10750) and (ALW85_RS10755) | -
XMO2: Toluene monooxygenase | O2 [periplasm] + Ubiquinol-8 [cytosol] + Toluene [periplasm] -> H2O [periplasm] + Ubiquinone-8 [cytosol] + Benzyl alcohol [periplasm] | several | - | - | -
BZALDHMono: Benzyl alcohol dehydrogenase amo | O2 [periplasm] + Ubiquinol-8 [cytosol] + Benzyl alcohol [periplasm] -> 2 H2O [periplasm] + Ubiquinone-8 [cytosol] + Benzaldehyde [periplasm] | several | - | (ALW85_RS04935) and (ALW85_RS04940) and (ALW85_RS04945) and (ALW85_RS10745) and (ALW85_RS10750) and (ALW85_RS10755) | -
chlbenOXI: Chlorobenzene oxidation | O2 [periplasm] + Ubiquinol-8 [cytosol] + Chlorobenzene [periplasm] -> H2O [periplasm] + Ubiquinone-8 [cytosol] + 4-Chlorophenol [periplasm] | several | - | (ALW85_RS10745) and (ALW85_RS10750) and (ALW85_RS10755) and (ALW85_RS04940) and (ALW85_RS04945) and (ALW85_RS07390) and (ALW85_RS04935) | -
NPHTLoxi: Naphthalene oxidation | O2 [periplasm] + Ubiquinol-8 [cytosol] + Naphthalene [periplasm] -> H2O [periplasm] + Ubiquinone-8 [cytosol] + 2-Naphthol [periplasm] | several | - | (ALW85_RS10745) and (ALW85_RS10750) and (ALW85_RS10755) and (ALW85_RS04940) and (ALW85_RS04945) and (ALW85_RS07390) and (ALW85_RS04935) | -
NPHTLoxi2: Naphthalene oxidation | O2 [periplasm] + Ubiquinol-8 [cytosol] + Naphthalene [periplasm] -> H2O [periplasm] + Ubiquinone-8 [cytosol] + 1-Naphthol [periplasm] | several | - | (ALW85_RS10745) and (ALW85_RS10750) and (ALW85_RS10755) and (ALW85_RS04940) and (ALW85_RS04945) and (ALW85_RS07390) and (ALW85_RS04935) | -